Reactions with no subsystem in Pseudomonas fluorescens A506
Subsystem of AGORA2 Pseudomonas fluorescens A506, a genome-scale metabolic model of Pseudomonas fluorescens A506, version 2.01. It holds 1 reaction.

1. bio1
   0.0079397 10-Formyltetrahydrofolate + 0.0079397 2-Demethylmenaquinone 8 + 0.0079397 5-Methyltetrahydrofolate + 0.0079397 acyl carrier protein + 0.0018061 Peptidoglycan polymer (n subunits) + 0.0079397 Adenosylcobalamin + 0.26756 L-alanine + 0.0079397 S-Adenosyl-L-methionine + 0.1934 L-arginine + 0.14833 L-asparagine + 0.14833 L-aspartate + 41.2914 ATP + 0.0079397 calcium(2+) + 0.0079397 Chloride + 0.0085871 cardiolipin (tetraoctadecanoyl, n-C18:0) + 0.0085871 cardiolipin (14-methyl-hexadecanoyl, anteiso-C17) + 0.0085871 cardiolipin (15-methyl-hexadecanoyl, iso-C17) + 0.0079397 CoA + 0.0079397 Co2+ + 0.025039 core oligosaccharide lipid A + 0.026124 CTP + 0.0079397 Cu2+ + 0.056954 L-cysteine + 0.010748 dATP + 0.016122 dCTP + 0.016122 dGTP + DNA replication + 0.02504 dTDP-L-rhamnose + 0.010748 dTTP + 0.0079397 FAD + 0.0079397 Fe2+ + 0.0079397 Fe3+ + 0.261 L-glutamine + 0.261 L-glutamate + 0.40933 Glycine + 0.0079397 Reduced glutathione + 0.042403 GTP + 41.257 H+ + 0.081948 L-histidine + 0.27043 L-isoleucine + 0.0079397 potassium + 0.02504 KDO(2)-lipid IV(A) with laurate + 0.34746 L-leucine + 0.3237 L-lysine + 0.1135 L-methionine + 0.0079397 magnesium + 0.0079397 Mn2+ + 0.0079397 Menaquinone 8 + 0.0079397 NAD+ + 0.0079397 NADP+ + 0.0085871 phosphatidylethanolamine (dioctadecanoyl, n-C18:0) + 0.0085871 Phosphatidylethanolamine (14-methyl-hexadecanoyl, anteiso-C17) + 0.0085871 Phosphatidylethanolamine (15-methyl-hexadecanoyl, iso-C17) + 0.0085871 Phosphatidylglycerol (dioctadecanoyl, n-C18:0) + 0.0085871 Phosphatidylglycerol (14-methyl-hexadecanoyl, anteiso-C17) + 0.0085871 Phosphatidylglycerol (15-methyl-hexadecanoyl, iso-C17) + 0.17619 L-phenylalanine + 0.0079397 Protoheme + 0.16103 L-proline + Protein biosynthesis + 0.0079397 Putrescine + 0.0079397 Pyridoxal 5-phosphate + 0.0079397 Ubiquinone-8 + 0.0079397 Riboflavin + RNA transcription + 0.21675 L-serine + 0.0079397 Siroheme + 0.0079397 sulfate + 0.0079397 Spermidine + 0.0079397 5,6,7,8-Tetrahydrofolate + 0.0079397 Thiamine diphosphate + 0.18684 L-threonine + 0.054496 L-tryptophan + 0.11104 L-tyrosine + 0.0018061 Undecaprenyl diphosphate + 0.028225 UTP + 0.30772 L-valine + 0.0079397 Zinc => 0.0072242 Peptidoglycan polymer (n-1 subunits) + 41.257 ADP + 0.0079397 apoprotein + Produced biomass + 0.0079397 Cobinamide + 0.0079397 5,6-Dimethylbenzimidazole + 45.354 H2O + 41.2491 phosphate + 0.18489 Diphosphate  (cytoplasm)